Arginine and proline metabolism in Pseudoalteromonas arctica A 37 1 2
Subsystem of AGORA2 Pseudoalteromonas arctica A 37 1 2, a genome-scale metabolic model of Pseudoalteromonas arctica A 37 1 2, version 2.01. It holds 31 reactions and 28 genes.
Reactions are grouped by the subsystem they have in other AGORA2 strains.

1. 5-deoxyadenosine nuclosidase
   5-Deoxyadenosine + H2O => 5-deoxyribose + Adenine  (cytoplasm)

2. acetylglutamate kinase, EC 2.7.2.8
   N-acetyl-L-glutamate(2-) + ATP => N-acetyl-L-gamma-glutamyl phosphate(3-) + ADP  (cytoplasm)
   Genes: argB
   MetaNetX MNXR382

3. acetylornithine transaminase, EC 2.6.1.11
   N(2)-acetyl-L-ornithine + 2-Oxoglutarate <=> 2-acetamido-5-oxopentanoate + L-glutamate  (cytoplasm)
   Genes: PARC_RS01180 or PARC_RS20300
   MetaNetX MNXR30610

4. glutamate 5-kinase, EC 2.7.2.11
   ATP + L-glutamate => ADP + L-Glutamate 5-phosphate  (cytoplasm)
   Genes: proB or proB
   MetaNetX MNXR32778

5. Glutamate-5-semialdehyde dehydrogenase, reversible, EC 1.2.1.41
   L-Glutamate 5-phosphate + H+ + NADPH <=> L-Glutamate 5-semialdehyde + NADP+ + phosphate  (cytoplasm)
   Genes: PARC_RS16005
   MetaNetX MNXR2454

6. Adenosylmethionine Decarboxylase, EC 4.1.1.50
   S-Adenosyl-L-methionine + H+ => S-Adenosylmethioninamine + CO2  (cytoplasm)
   Genes: speD
   Rhea 15984; KEGG R00178; MetaNetX MNXR95455

7. allophanate hydrolase, EC 3.5.1.54
   Allophanate + H2O + 3 H+ => 2 CO2 + 2 Ammonium  (cytoplasm)
   Genes: PARC_RS09175 and pxpB
   MetaNetX MNXR81667

8. amidase, EC 3.5.1.4
   4-Guanidinobutanamide + H2O => 4-Guanidinobutanoate + Ammonium  (cytoplasm)
   Genes: PARC_RS10665 or PARC_RS00555
   MetaNetX MNXR81677

9. amidase, EC 3.5.1.4
   H2O + 2-Phenylacetamide => Ammonium + phenylacetate  (cytoplasm)
   Genes: PARC_RS00555 or PARC_RS10665
   MetaNetX MNXR81678

10. amidase, EC 3.5.1.4
   Acetamide + H2O => Acetate + Ammonium  (cytoplasm)
   Genes: PARC_RS10665 or PARC_RS00555
   MetaNetX MNXR81680

11. amidase, EC 3.5.1.4
   Acrylamide + H2O => acrylate + Ammonium  (cytoplasm)
   Genes: PARC_RS10665 or PARC_RS00555
   MetaNetX MNXR81681

12. arginine decarboxylase, EC 4.1.1.19
   L-arginine + H+ => agmatinium(2+) + CO2  (cytoplasm)
   Genes: speA or speA
   MetaNetX MNXR778

13. Agmantine deiminase, EC 3.5.3.12
   agmatinium(2+) + H2O => N-Carbamoylputrescine + Ammonium  (cytoplasm)
   Genes: PARC_RS10660
   MetaNetX MNXR81576

14. agmatinase, EC 3.5.3.11
   agmatinium(2+) + H2O => Putrescine + Urea  (cytoplasm)
   Genes: PARC_RS19535 or speB
   MetaNetX MNXR558

15. Arginine succinyltransferase, EC 2.3.1.109
   L-arginine + Succinyl-CoA => CoA + H+ + N2-Succinyl-L-arginine  (cytoplasm)
   Genes: astA or astA
   MetaNetX MNXR879

16. Succinylarginine dihydrolase, EC 2.6.1.69
   2 H2O + 2 H+ + N2-Succinyl-L-arginine => CO2 + 2 Ammonium + N2-Succinyl-L-ornithine  (cytoplasm)
   Genes: astB
   MetaNetX MNXR84149

17. Succinylornithine transaminase, EC 2.6.1.81
   2-Oxoglutarate + N2-Succinyl-L-ornithine => L-glutamate + N2-Succinyl-L-glutamate 5-semialdehyde  (cytoplasm)
   Genes: PARC_RS20300 or PARC_RS01180
   MetaNetX MNXR32423

18. Succinylglutamic semialdehyde dehydrogenase, EC 1.2.1.71
   H2O + NAD+ + N2-Succinyl-L-glutamate 5-semialdehyde => 2 H+ + NADH + N2-Succinyl-L-glutamate  (cytoplasm)
   Genes: astD or astD
   MetaNetX MNXR4831

19. Succinylglutamate desuccinylase, EC 3.5.1.96
   H2O + N2-Succinyl-L-glutamate => L-glutamate + Succinate  (cytoplasm)
   Genes: astE
   MetaNetX MNXR32394

20. L-Erythro-4-Hydroxyglutamate:2-Oxoglutarate Aminotransferase, EC 2.6.1.1
   2-Oxoglutarate + erythro-4-hydroxy-L-glutamate(1-) => 4-hydroxy-2-oxoglutarate(2-) + L-glutamate  (cytoplasm)
   Genes: PARC_RS12470
   MetaNetX MNXR33771

21. 2-dehydro-3-deoxy-phosphogluconate aldolase, EC 4.1.2.14
   4-hydroxy-2-oxoglutarate(2-) <=> glyoxylate + Pyruvate  (cytoplasm)
   Genes: (PARC_RS10170 or eda or eda) and (eda or eda or PARC_RS10170)
   MetaNetX MNXR1487

22. methylthioadenosine nucleosidase, EC 3.2.2.16
   5-Methylthioadenosine + H2O => 5-Methylthio-D-ribose + Adenine  (cytoplasm)
   Genes: mtnN and mtnN
   MetaNetX MNXR3638

23. 5-methylthioribose kinase, EC 2.7.1.100
   5-Methylthio-D-ribose + ATP => 5-Methylthio-5-deoxy-D-ribose 1-phosphate + ADP + H+  (cytoplasm)
   Genes: mtnK
   MetaNetX MNXR3651

24. 5-Methylthioribose-1-Phosphate Isomerase, EC 5.3.1.23
   5-Methylthio-5-deoxy-D-ribose 1-phosphate <=> 5-Methylthio-5-deoxy-D-ribulose 1-phosphate  (cytoplasm)
   Genes: mtnA
   Rhea 19992; KEGG R04420; MetaNetX MNXR101759

25. 5-Methylthio-5-Deoxy-D-Ribulose 1-Phosphate Dehydratase, EC 4.2.1.109
   5-Methylthio-5-deoxy-D-ribulose 1-phosphate => 2,3-diketo-5-methylthio-1-phosphopentane + H2O  (cytoplasm)
   Genes: PARC_RS00545
   Rhea 15552; KEGG R07392; MetaNetX MNXR101445

26. L-ProlineNADP+ 5-oxidoreductase, EC 1.5.1.2
   NADP+ + L-proline <=> 1-Pyrroline-5-carboxylate + 2 H+ + NADPH  (cytoplasm)
   Genes: proC
   MetaNetX MNXR7299

27. L-ProlineNAD+ 5-Oxidoreductase, EC 1.5.1.2, 1.5.99.8
   NAD+ + L-proline => 1-Pyrroline-5-carboxylate + 2 H+ + NADH  (cytoplasm)
   Genes: proC
   Rhea 14108; KEGG R01248; MetaNetX MNXR102303

28. Proline Dehydrogenase, EC 1.5.-.-, 1.5.99.8
   FAD + L-proline => 1-Pyrroline-5-carboxylate + FADH2 + H+  (cytoplasm)
   Genes: putA
   KEGG R10507; MetaNetX MNXR103187

29. Proline dehydrogenase (trans-4-Hydroxy-L-proline), EC 1.5.99.8
   trans-4-hydroxy-L-proline + FAD <=> L-1-Pyrroline-3-hydroxy-5-carboxylate + FADH2 + H+  (cytoplasm)
   Genes: putA
   MetaNetX MNXR85051

30. Glutathionylspermidine amidase, EC 3.5.1.78
   Glutathionylspermidine + H2O => Reduced glutathione + Spermidine  (cytoplasm)
   Genes: gss
   MetaNetX MNXR2822

31. Glutathionylspermidine synthetase, EC 6.3.1.8
   ATP + Reduced glutathione + Spermidine => ADP + Glutathionylspermidine + H+ + phosphate  (cytoplasm)
   Genes: gss
   MetaNetX MNXR2823

Genes: argB, PARC_RS01180, PARC_RS20300, speD, PARC_RS10660, PARC_RS19535, speB, PARC_RS09175, pxpB, PARC_RS10665, PARC_RS00555, speA, astA, PARC_RS10170, eda, PARC_RS12470, PARC_RS16005, proB, gss, PARC_RS00545, mtnN, mtnA, mtnK, proC, putA, astB, astE, astD